One subsystem of 39777.9 (emmamglass/Bacterial_Pathogens_GENRE_Database), a genome-scale metabolic model of Veillonella atypica: 3 reactions and 2 genes.
The model file names no subsystems; reactions are grouped by the subsystem or pathway that their identifiers have in BiGG, VMH, KEGG or MetaCyc, so a group may be only a fragment of its pathway.
The model names genes by KEGG entries, such as vat:B7L28_06915. These are probably homologs, not this organism's own genes.

- Cadaverine + S-Adenosylmethioninamine <=> Aminopropylcadaverine + H+ + 5-Methylthioadenosine in the cytosol. S-adenosylmethioninamine:cadaverine 3-aminopropyltransferase (EC 2.5.1.16), encoded by vat:B7L28_06915.
- R-S-Cysteinylglycine + H2O <=> R-S-Alanine + Glycine in the cytosol. Cytosol Aminopeptidase (EC 3.4.11.1, 3.4.11.2, 3.4.11.23), encoded by vat:B7L28_01540.
- Cys-Gly + H2O <=> Glycine + L-Cysteine in the cytosol. L-cysteinylglycine dipeptidase (EC 3.4.11.1, 3.4.11.2, 3.4.11.23), encoded by vat:B7L28_01540.

Subsystem: Glutathione metabolism